Biosynthesis of secondary metabolites in an organism or community that the file does not name (part 2 of 3)
Subsystem of lista-GEM (LabFisUFV/lista-GEM), a genome-scale metabolic model of an organism or community that the file does not name. It holds 374 reactions and 234 genes.
The model file names no subsystems; reactions are grouped by the subsystem or pathway that their identifiers have in BiGG, VMH, KEGG or MetaCyc, so a group may be only a fragment of its pathway.

- H+ + isobutyraldehyde + NADPH -> isobutanol + NADP(+) in the cytoplasm. aldehyde dehydrogenase (isobutyl alcohol, NADP) (EC 1.1.1.2), encoded by ODQ69668.1 or ODQ70217.1 or ODQ70557.1 or ODQ71050.1 or ODQ71243.1 or ODQ72826.1 or ODQ69668.1 or ODQ70217.1 or ODQ70557.1 or ODQ71050.1 or ODQ71243.1 or ODQ72826.1 or ODQ70217.1 or ODQ70557.1 or ODQ71050.1 or ODQ71243.1 or ODQ72826.1 or ODQ69668.1 or ODQ70217.1 or ODQ70557.1 or ODQ71050.1 or ODQ72826.1. Included by getModelFromHomology
- 2-oxoglutarate + L-tryptophan -> indole-3-pyruvate + L-glutamate in the cytoplasm. tryptophan transaminase (EC 2.6.1.39, 2.6.1.57), encoded by ODQ70471.1 or ODQ70511.1. Included by getModelFromHomology
- H+ + pyruvate -> acetaldehyde + CO2 in the cytoplasm. pyruvate decarboxylase (EC 4.1.1.-, 4.1.1.1, 4.1.1.43, 4.1.1.74), encoded by ODQ73413.1. Included by getModelFromHomology
- 2 acetaldehyde -> (R)-acetoin in the cytoplasm. acetaldehyde condensation (EC 4.1.1.-, 4.1.1.1, 4.1.1.43, 4.1.1.74), encoded by ODQ73413.1. Included by getModelFromHomology
- acetaldehyde + H+ + pyruvate -> (R)-acetoin + CO2 in the cytoplasm. pyruvate decarboxylase (acetoin-forming) (EC 4.1.1.-, 4.1.1.1, 4.1.1.43, 4.1.1.74), encoded by ODQ73413.1. Included by getModelFromHomology
- acetaldehyde + H+ + NADH -> ethanol + NAD in the cytoplasm. alcohol dehydrogenase, (acetaldehyde to ethanol) (EC 1.1.1.1), encoded by ODQ68773.1 or ODQ69736.1 or ODQ69736.1. Included by getModelFromHomology
- ethanol + NAD -> acetaldehyde + H+ + NADH in the cytoplasm. alcohol dehydrogenase (ethanol to acetaldehyde) (EC 1.1.1.1), encoded by ODQ68773.1 or ODQ69736.1. Included by getModelFromHomology
- acetaldehyde + H2O + NAD -> acetate + H+ + NADH in the cytoplasm. acetaldehyde dehydrogenase (EC 1.2.1.3), encoded by ODQ69191.1 or ODQ69510.1 or ODQ70419.1 or ODQ71777.1 or ODQ72007.1 or ODQ73381.1 or ODQ75322.1 or ODQ69510.1 or ODQ70419.1 or ODQ72007.1 or ODQ73381.1 or ODQ75322.1 or ODQ69191.1 or ODQ69510.1 or ODQ70419.1 or ODQ72007.1 or ODQ73381.1 or ODQ75322.1 or ODQ70788.1 or ODQ69191.1 or ODQ69510.1 or ODQ70419.1 or ODQ72007.1 or ODQ73381.1 or ODQ75322.1. Included by getModelFromHomology
- 3-(4-hydroxyphenyl)pyruvate + L-alanine <-> L-tyrosine + pyruvate in the cytoplasm. tyrosine transaminase (EC 2.6.1.57, 2.6.1.7), encoded by ODQ70471.1 or ODQ70511.1. Included by getModelFromHomology
- chorismate -> prephenate in the cytoplasm. chorismate mutase (EC 5.4.99.5), encoded by ODQ76639.1. Included by getModelFromHomology
- H+ + prephenate -> CO2 + H2O + keto-phenylpyruvate in the cytoplasm. prephenate dehydratase (EC 4.2.1.51), encoded by ODQ72774.1. Included by getModelFromHomology
- 2-phospho-D-glyceric acid <-> H2O + phosphoenolpyruvate in the cytoplasm. enolase (EC 4.2.1.11), encoded by ODQ74427.1. Included by getModelFromHomology
- ADP + H+ + phosphoenolpyruvate -> ATP + pyruvate in the cytoplasm. pyruvate kinase (EC 2.7.1.40), encoded by ODQ76269.1. Included by getModelFromHomology
- H2O + L-arginine -> ornithine + urea in the cytoplasm. arginase (EC 3.5.3.1), encoded by ODQ70163.1. Included by getModelFromHomology
- carbamoyl phosphate + ornithine -> H+ + L-citrulline + phosphate in the cytoplasm. ornithine carbamoyltransferase (EC 2.1.3.3), encoded by ODQ74895.1. Included by getModelFromHomology
- ATP + L-aspartate + L-citrulline <-> (N(omega)-L-arginino)succinic acid + AMP + diphosphate + H+ in the cytoplasm. argininosuccinate synthase (EC 6.3.4.5), encoded by ODQ72463.1. Included by getModelFromHomology
- H+ + ornithine -> CO2 + putrescine in the cytoplasm. ornithine decarboxylase (EC 4.1.1.17), encoded by ODQ71217.1. Included by getModelFromHomology
- H2O + L-histidinol phosphate -> L-histidinol + phosphate in the cytoplasm. histidinol-phosphatase (EC 3.1.3.15), encoded by ODQ76663.1. Included by getModelFromHomology
- H2O + L-histidinol + 2 NAD -> 3 H+ + L-histidine + 2 NADH in the cytoplasm. histidinol dehydrogenase (EC 1.1.1.23, 3.5.4.19, 3.6.1.31), encoded by ODQ72100.1. Included by getModelFromHomology
- ATP + H+ + L-2-aminoadipate + NADPH -> AMP + diphosphate + L-allysine + NADP(+) in the cytoplasm. L-aminoadipate-semialdehyde dehydrogenase (NADPH) (EC 1.2.1.31, 1.2.1.95, 2.7.8.7), encoded by RHTO_01494 and RHTO_06911. Identified by MENECO to produce biomass components
- ATP + shikimate -> 3-phosphoshikimic acid + ADP + H+ in the cytoplasm. shikimate kinase (EC 1.1.1.25, 2.5.1.19, 2.7.1.71, 4.2.1.10, 4.2.3.4), encoded by ODQ75844.1. Included by getModelFromHomology
- glyceraldehyde 3-phosphate + sedoheptulose 7-phosphate <-> D-erythrose 4-phosphate + D-fructose 6-phosphate in the cytoplasm. transaldolase (EC 2.2.1.2), encoded by ODQ75171.1. Included by getModelFromHomology
- D-erythrose 4-phosphate + D-xylulose 5-phosphate <-> D-fructose 6-phosphate + glyceraldehyde 3-phosphate in the cytoplasm. transketolase 2 (EC 2.2.1.1), encoded by ODQ68735.1 or ODQ71803.1 or ODQ73908.1 or ODQ68735.1 or ODQ71803.1 or ODQ73908.1. Included by getModelFromHomology
- D-glucose 6-phosphate <-> D-fructose 6-phosphate in the cytoplasm. glucose-6-phosphate isomerase (EC 5.3.1.9), encoded by ODQ75626.1. Included by getModelFromHomology
- D-mannose 6-phosphate <-> D-fructose 6-phosphate in the cytoplasm. mannose-6-phosphate isomerase (EC 5.3.1.8), encoded by ODQ73549.1. Included by getModelFromHomology
- ATP + D-fructose 6-phosphate -> ADP + D-fructose 1,6-bisphosphate + H+ in the cytoplasm. phosphofructokinase (EC 2.7.1.11), encoded by ODQ68926.1. Included by getModelFromHomology
- D-fructose 1,6-bisphosphate + H2O -> D-fructose 6-phosphate + phosphate in the cytoplasm. fructose-bisphosphatase (EC 3.1.3.11), encoded by ODQ71522.1. Included by getModelFromHomology
- glyceraldehyde 3-phosphate + NAD + phosphate <-> 1,3-bisphospho-D-glycerate + H+ + NADH in the cytoplasm. glyceraldehyde-3-phosphate dehydrogenase (EC 1.2.1.12), encoded by ODQ75822.1 or ODQ75822.1. Included by getModelFromHomology
- 1,3-bisphospho-D-glycerate + ADP <-> 3-phosphonato-D-glycerate(3-) + ATP in the cytoplasm. phosphoglycerate kinase (EC 2.7.2.3), encoded by ODQ69690.1. Included by getModelFromHomology
- 3-phosphonato-D-glycerate(3-) <-> 2-phospho-D-glyceric acid in the cytoplasm. phosphoglycerate mutase (EC 5.4.2.11), encoded by RHTO_04793 or RHTO_07535 or RHTO_07773. Identified by MENECO to produce biomass components
- 1,3-bisphospho-D-glycerate <-> H+ + 2,3-bisphospho-D-glyceric acid in the cytoplasm. diphosphoglyceromutase (EC 5.4.2.11), encoded by RHTO_07773. Identified by MENECO to produce biomass components
- D-xylulose 5-phosphate + ribose-5-phosphate <-> glyceraldehyde 3-phosphate + sedoheptulose 7-phosphate in the cytoplasm. transketolase 1 (EC 2.2.1.1), encoded by ODQ68735.1 or ODQ71803.1 or ODQ73908.1 or ODQ68735.1 or ODQ71803.1 or ODQ73908.1. Included by getModelFromHomology
- dihydroxyacetone phosphate <-> glyceraldehyde 3-phosphate in the cytoplasm. triose-phosphate isomerase (EC 5.3.1.1), encoded by ODQ69158.1 or ODQ69323.1. Included by getModelFromHomology
- ATP + sedoheptulose 7-phosphate -> ADP + H+ + sedoheptulose 1,7-bisphosphate in the cytoplasm. phosphofructokinase (s7p) (EC 2.7.1.11), encoded by ODQ68926.1. Included by getModelFromHomology
- sedoheptulose 1,7-bisphosphate -> phosphate + sedoheptulose 7-phosphate in the cytoplasm. sedoheptulose bisphosphatase (EC 3.1.3.37), encoded by ODQ74911.1. Included by getModelFromHomology
- ATP + PRPP -> 5-phosphoribosyl-ATP + diphosphate in the cytoplasm. ATP phosphoribosyltransferase (EC 2.4.2.17), encoded by ODQ73003.1. Included by getModelFromHomology
- 5-phosphoribosyl-ATP + H2O -> 1-(5-phosphoribosyl)-5'-AMP + diphosphate + H+ in the cytoplasm. phosphoribosyl-ATP pyrophosphatase (EC 1.1.1.23, 3.5.4.19, 3.6.1.31), encoded by ODQ72100.1. Included by getModelFromHomology
- 1-(5-phosphoribosyl)-5'-AMP + H2O -> 1-(5-phospho-D-ribosyl)-5-[(5-phospho-D-ribosylamino)methylideneamino]imidazole-4-carboxamide in the cytoplasm. phosphoribosyl-AMP cyclohydrolase (EC 1.1.1.23, 3.5.4.19, 3.6.1.31), encoded by ODQ72100.1. Included by getModelFromHomology
- 1-(5-phospho-D-ribosyl)-5-[(5-phospho-D-ribosylamino)methylideneamino]imidazole-4-carboxamide -> 5-[(5-phospho-1-deoxy-D-ribulos-1-ylamino)methylideneamino]-1-(5-phospho-D-ribosyl)imidazole-4-carboxamide in the cytoplasm. 1-(5-phosphoribosyl)-5-[(5-phosphoribosylamino)methylideneamino)imidazole-4-carboxamide isomerase (EC 5.3.1.16), encoded by ODQ74157.1. Included by getModelFromHomology
- 5-[(5-phospho-1-deoxy-D-ribulos-1-ylamino)methylideneamino]-1-(5-phospho-D-ribosyl)imidazole-4-carboxamide + L-glutamine -> AICAR + D-erythro-1-(imidazol-4-yl)glycerol 3-phosphate + H+ + L-glutamate in the cytoplasm. Imidazole-glycerol-3-phosphate synthase (EC 2.4.2.-, 4.1.3.-), encoded by ODQ74190.1. Included by getModelFromHomology
- D-erythro-1-(imidazol-4-yl)glycerol 3-phosphate -> 3-(imidazol-4-yl)-2-oxopropyl dihydrogen phosphate + H2O in the cytoplasm. imidazoleglycerol-phosphate dehydratase (EC 4.2.1.19), encoded by ODQ75453.1. Included by getModelFromHomology
- guanine + PRPP -> diphosphate + GMP in the cytoplasm. guanine phosphoribosyltransferase (EC 2.4.2.8), encoded by ODQ70741.1. Included by getModelFromHomology
- hypoxanthine + PRPP -> diphosphate + IMP in the cytoplasm. hypoxanthine phosphoribosyltransferase (Hypoxanthine) (EC 2.4.2.8), encoded by ODQ70741.1. Included by getModelFromHomology
- H2O + L-glutamine + PRPP -> 5-phosphoribosylamine + diphosphate + L-glutamate in the cytoplasm. phosphoribosylpyrophosphate amidotransferase (EC 2.4.2.14), encoded by ODQ73568.1. Included by getModelFromHomology
- D-ribulose 5-phosphate <-> D-xylulose 5-phosphate in the cytoplasm. ribulose 5-phosphate 3-epimerase (EC 5.1.3.1), encoded by ODQ69509.1. Included by getModelFromHomology
- isopentenyl diphosphate <-> prenyl diphosphate(3-) in the cytoplasm. isopentenyl-diphosphate D-isomerase (EC 5.3.3.2), encoded by ODQ71283.1. Included by getModelFromHomology
- (R)-mevalonate + CTP -> (R)-5-phosphomevalonic acid + CDP + H+ in the cytoplasm. mevalonate kinase (ctp) (EC 2.7.1.36), encoded by ODQ69215.1 or ODQ70612.1 or ODQ72613.1. Included by getModelFromHomology
- ATP + CDP -> ADP + CTP in the cytoplasm. nucleoside diphosphate kinase (EC 2.7.4.6), encoded by RHTO_03292. Identified by MENECO to produce biomass components
- (R)-mevalonate + GTP -> (R)-5-phosphomevalonic acid + GDP + H+ in the cytoplasm. mevalonate kinase (gtp) (EC 2.7.1.36), encoded by ODQ69215.1 or ODQ70612.1 or ODQ72613.1. Included by getModelFromHomology
- (R)-mevalonate + UTP -> (R)-5-phosphomevalonic acid + H+ + UDP in the cytoplasm. mevalonate kinase (UTP) (EC 2.7.1.36), encoded by ODQ69215.1 or ODQ70612.1 or ODQ72613.1. Included by getModelFromHomology
- acetyl-CoA + ATP + bicarbonate -> ADP + H+ + malonyl-CoA + phosphate in the cytoplasm. acetyl-CoA carboxylase, reaction (EC 6.3.4.14), encoded by ODQ75673.1 and ODQ72018.1. Included by getModelFromHomology
- acetyl-CoA + glyoxylate + H2O -> (S)-malate + CoA + H+ in the cytoplasm. malate synthase (EC 2.3.3.9), encoded by ODQ71705.1. Included by getModelFromHomology
- 4-(phosphonooxy)-L-threonine + H2O -> 4-hydroxy-L-threonine + phosphate in the cytoplasm. 4-hydroxy-L-threonine synthase (EC 4.2.3.1), encoded by ODQ70948.1. Included by getModelFromHomology
- 3-oxooctadecanoyl-CoA + CoA -> acetyl-CoA + palmitoyl-CoA in the peroxisome. acetyl-CoA C-acyltransferase (palmitoyl-CoA) (EC 2.3.1.16), encoded by ODQ76795.1 or ODQ70042.1 or ODQ74452.1 or ODQ76795.1 or ODQ70042.1 or ODQ73140.1 or ODQ74452.1 or ODQ76795.1. Included by getModelFromHomology
- acetyl-CoA + H2O + oxaloacetate -> citrate + CoA + H+ in the peroxisome. citrate synthase, peroxisomal (EC 2.3.3.16), encoded by ODQ75459.1. Included by getModelFromHomology
- acetyl-CoA + glyoxylate + H2O -> (S)-malate + CoA + H+ in the peroxisome. malate synthase (EC 2.3.3.9), encoded by ODQ71705.1. Included by getModelFromHomology
- (S)-malate + NAD <-> H+ + NADH + oxaloacetate in the peroxisome. malate dehydrogenase, peroxisomal (EC 1.1.1.37), encoded by ODQ71211.1 or ODQ72602.1. Included by getModelFromHomology
- 2-oxoglutarate + L-aspartate <-> L-glutamate + oxaloacetate in the peroxisome. aspartate transaminase (EC 2.6.1.1), encoded by ODQ71164.1 or ODQ72051.1. Included by getModelFromHomology
- 3-(4-hydroxyphenyl)pyruvate + L-glutamate -> 2-oxoglutarate + L-tyrosine in the peroxisome. tyrosine transaminase (EC 2.6.1.1), encoded by ODQ71164.1 or ODQ72051.1. Included by getModelFromHomology
- 2-oxoglutarate + erythro-4-hydroxy-L-glutamic acid -> 4-hydroxy-2-oxoglutarate + L-glutamate in the peroxisome. L-erythro-4-hydroxyglutamate:2-oxoglutarate aminotransferase (EC 2.6.1.1), encoded by ODQ71164.1 or ODQ72051.1. Included by getModelFromHomology
- oxygen + palmitoyl-CoA -> hexadec-2-enoyl-CoA + hydrogen peroxide in the peroxisome. acyl-CoA oxidase (hexadecanoyl-CoA) (EC 1.3.3.6), encoded by ODQ73567.1. Included by getModelFromHomology
- 3-oxohexacosanoyl-CoA + CoA -> acetyl-CoA + tetracosanoyl-CoA in the peroxisome. acetyl-CoA C-acyltransferase (tetracosanoyl-CoA) (EC 2.3.1.16), encoded by ODQ76795.1 or ODQ70042.1 or ODQ74452.1 or ODQ76795.1 or ODQ70042.1 or ODQ73140.1 or ODQ74452.1 or ODQ76795.1. Included by getModelFromHomology
- oxygen + tetracosanoyl-CoA -> hydrogen peroxide + trans-tetracos-2-enoyl-CoA in the peroxisome. acyl-CoA oxidase (tetracosanoyl-CoA) (EC 1.3.3.6), encoded by ODQ73567.1. Included by getModelFromHomology
- 3-oxopalmitoyl-CoA + CoA -> acetyl-CoA + myristoyl-CoA in the peroxisome. acetyl-CoA C-acyltransferase (myristoyl-CoA) (EC 2.3.1.16), encoded by ODQ76795.1 or ODQ70042.1 or ODQ74452.1 or ODQ76795.1 or ODQ70042.1 or ODQ73140.1 or ODQ74452.1 or ODQ76795.1. Included by getModelFromHomology
- myristoyl-CoA + oxygen -> hydrogen peroxide + trans-tetradec-2-enoyl-CoA in the peroxisome. acyl-CoA oxidase (tetradecanoyl-CoA) (EC 1.3.3.6), encoded by ODQ73567.1. Included by getModelFromHomology
- 3-oxotetradecanoyl-CoA + CoA -> acetyl-CoA + lauroyl-CoA in the peroxisome. acetyl-CoA C-acyltransferase (lauroyl-CoA) (EC 2.3.1.16), encoded by ODQ76795.1 or ODQ70042.1 or ODQ74452.1 or ODQ76795.1 or ODQ70042.1 or ODQ73140.1 or ODQ74452.1 or ODQ76795.1. Included by getModelFromHomology
- lauroyl-CoA + oxygen -> hydrogen peroxide + trans-dodec-2-enoyl-CoA in the peroxisome. acyl-CoA oxidase (dodecanoyl-CoA) (EC 1.3.3.6), encoded by ODQ73567.1. Included by getModelFromHomology
- 3-oxodecanoyl-CoA + CoA -> acetyl-CoA + octanoyl-CoA in the peroxisome. acetyl-CoA C-acyltransferase (octanoyl-CoA) (EC 2.3.1.16), encoded by ODQ76795.1 or ODQ70042.1 or ODQ74452.1 or ODQ76795.1 or ODQ70042.1 or ODQ73140.1 or ODQ74452.1 or ODQ76795.1. Included by getModelFromHomology
- octanoyl-CoA + oxygen -> hydrogen peroxide + trans-oct-2-enoyl-CoA in the peroxisome. acyl-CoA oxidase (octanoyl-CoA) (EC 1.3.3.6), encoded by ODQ73567.1. Included by getModelFromHomology
- 3-oxolauroyl-CoA + CoA -> acetyl-CoA + decanoyl-CoA in the peroxisome. acetyl-CoA C-acyltransferase (decanoyl-CoA) (EC 2.3.1.16), encoded by ODQ76795.1 or ODQ70042.1 or ODQ74452.1 or ODQ76795.1 or ODQ70042.1 or ODQ73140.1 or ODQ74452.1 or ODQ76795.1. Included by getModelFromHomology
- decanoyl-CoA + oxygen -> hydrogen peroxide + trans-dec-2-enoyl-CoA in the peroxisome. acyl-CoA oxidase (decanoyl-CoA) (EC 1.3.3.6), encoded by ODQ73567.1. Included by getModelFromHomology
- decanoyl-CoA + H2O -> CoA + H+ + decanoate in the peroxisome. peroxisomal acyl-CoA thioesterase (EC 3.1.2.2), encoded by ODQ69072.1. Identified from homology to Yarrowia lipolytica
- acetate + ATP + CoA -> acetyl-CoA + AMP + diphosphate in the nucleus. acetyl-CoA synthetase nuclear (EC 6.2.1.1), encoded by ODQ74542.1. Included by getModelFromHomology
- hexacosanoyl-CoA + oxygen -> hydrogen peroxide + trans-hexacos-2-enoyl-CoA in the peroxisome. acyl-CoA oxidase (hexacosanoyl-CoA) (EC 1.3.3.6), encoded by ODQ73567.1. Included by getModelFromHomology
- AMP + H+ + H2O -> ammonium + IMP in the cytoplasm. adenosine monophosphate deaminase (EC 3.5.4.6), encoded by ODQ76237.1. Included by getModelFromHomology
- AMP + ATP -> 2 ADP in the cytoplasm. adenylate kinase (EC 2.7.4.3), encoded by ODQ72719.1 or ODQ74535.1. Included by getModelFromHomology
- AMP + ATP -> 2 ADP in the mitochondrion. adenylate kinase (EC 2.7.4.10), encoded by ODQ72719.1 or ODQ74535.1. Included by getModelFromHomology
- AMP + GTP <-> ADP + GDP in the mitochondrion. adenylate kinase (GTP) (EC 2.7.4.10), encoded by ODQ72719.1 or ODQ74535.1. Included by getModelFromHomology
- acetaldehyde + H+ + NADH -> ethanol + NAD in the mitochondrion. mitochondrial alcohol dehydrogenase (EC 1.1.1.1), encoded by ODQ68773.1 or ODQ69736.1 or ODQ69736.1. Included by getModelFromHomology
- 2-methylbutanal + H+ + NADH -> 2-methylbutanol + NAD in the mitochondrion. aldehyde dehydrogenase (2-methylbutanol, NAD) (EC 1.1.1.1), encoded by ODQ68773.1 or ODQ69736.1 or ODQ69736.1. Included by getModelFromHomology
- H+ + NADH + phenylacetaldehyde -> 2-phenylethanol + NAD in the cytoplasm. aldehyde dehydrogenase (2-phenylethanol, NAD) (EC 1.1.1.-, 1.1.1.1, 1.1.1.284), encoded by ODQ68773.1 or ODQ69736.1 or ODQ69736.1 or ODQ73546.1. Included by getModelFromHomology
- H+ + NADH + phenylacetaldehyde -> 2-phenylethanol + NAD in the mitochondrion. aldehyde dehydrogenase (2-phenylethanol, NAD) (EC 1.1.1.1), encoded by ODQ68773.1 or ODQ69736.1 or ODQ69736.1. Included by getModelFromHomology
- H+ + NADPH + phenylacetaldehyde -> 2-phenylethanol + NADP(+) in the cytoplasm. aldehyde dehydrogenase (2-phenylethanol, NADP) (EC 1.1.1.2), encoded by ODQ69668.1 or ODQ70217.1 or ODQ70557.1 or ODQ71050.1 or ODQ71243.1 or ODQ72826.1 or ODQ69668.1 or ODQ70217.1 or ODQ70557.1 or ODQ71050.1 or ODQ71243.1 or ODQ72826.1 or ODQ70217.1 or ODQ70557.1 or ODQ71050.1 or ODQ71243.1 or ODQ72826.1 or ODQ69668.1 or ODQ70217.1 or ODQ70557.1 or ODQ71050.1 or ODQ72826.1. Included by getModelFromHomology
- 3-aminopropanal + H2O + NAD -> beta-alanine + 2 H+ + NADH in the cytoplasm. aldehyde dehydrogenase (3-aminopropanal, NAD) (EC 1.2.1.3), encoded by ODQ69510.1 or ODQ70419.1 or ODQ72007.1 or ODQ73381.1 or ODQ75322.1 or ODQ69191.1 or ODQ69510.1 or ODQ70419.1 or ODQ72007.1 or ODQ73381.1 or ODQ75322.1 or ODQ70788.1 or ODQ69191.1 or ODQ69510.1 or ODQ70419.1 or ODQ72007.1 or ODQ73381.1 or ODQ75322.1. Included by getModelFromHomology
- (R)-pantoate + ATP + beta-alanine -> (R)-pantothenate + AMP + diphosphate + H+ in the cytoplasm. pantothenate synthase (EC 6.3.2.1), encoded by ODQ74661.1. Included by getModelFromHomology
- acetaldehyde + H2O + NAD -> acetate + 2 H+ + NADH in the mitochondrion. aldehyde dehydrogenase (acetylaldehyde, NAD) (EC 1.2.1.5), encoded by ODQ69191.1 or ODQ69510.1 or ODQ70419.1 or ODQ71777.1 or ODQ72007.1 or ODQ73381.1 or ODQ75322.1 or ODQ69510.1 or ODQ70419.1 or ODQ72007.1 or ODQ73381.1 or ODQ75322.1 or ODQ69191.1 or ODQ69510.1 or ODQ70419.1 or ODQ72007.1 or ODQ73381.1 or ODQ75322.1 or ODQ69191.1 or ODQ69510.1 or ODQ70419.1 or ODQ72007.1 or ODQ73381.1 or ODQ75322.1. Included by getModelFromHomology
- H2O + indol-3-ylacetaldehyde + NAD -> 2 H+ + indole-3-acetate + NADH in the mitochondrion. aldehyde dehydrogenase (indole-3-acetaldehyde, NAD) (EC 1.2.1.5), encoded by ODQ69191.1 or ODQ69510.1 or ODQ70419.1 or ODQ71777.1 or ODQ72007.1 or ODQ73381.1 or ODQ75322.1 or ODQ69510.1 or ODQ70419.1 or ODQ72007.1 or ODQ73381.1 or ODQ75322.1 or ODQ69191.1 or ODQ69510.1 or ODQ70419.1 or ODQ72007.1 or ODQ73381.1 or ODQ75322.1 or ODQ69191.1 or ODQ69510.1 or ODQ70419.1 or ODQ72007.1 or ODQ73381.1 or ODQ75322.1. Included by getModelFromHomology
- 3-methylbutanal + H+ + NADH -> isoamylol + NAD in the mitochondrion. aldehyde dehydrogenase (isoamyl alcohol, NAD) (EC 1.1.1.1), encoded by ODQ68773.1 or ODQ69736.1 or ODQ69736.1. Included by getModelFromHomology
- H+ + isobutyraldehyde + NADH -> isobutanol + NAD in the mitochondrion. aldehyde dehydrogenase (isobutyl alcohol, NAD) (EC 1.1.1.1), encoded by ODQ68773.1 or ODQ69736.1 or ODQ69736.1. Included by getModelFromHomology
- H2O + NAD + phenylacetaldehyde -> 2 H+ + NADH + phenylacetic acid in the cytoplasm. aldehyde dehydrogenase (phenylacetaldehyde, NAD) (EC 1.2.1.3), encoded by ODQ69510.1 or ODQ70419.1 or ODQ72007.1 or ODQ73381.1 or ODQ75322.1 or ODQ69191.1 or ODQ69510.1 or ODQ70419.1 or ODQ72007.1 or ODQ73381.1 or ODQ75322.1 or ODQ69191.1 or ODQ69510.1 or ODQ70419.1 or ODQ72007.1 or ODQ73381.1 or ODQ75322.1. Included by getModelFromHomology
- H+ + indol-3-ylacetaldehyde + NADH -> NAD + tryptophol in the mitochondrion. aldehyde dehydrogenase (tryptophol, NAD) (EC 1.1.1.1), encoded by ODQ68773.1 or ODQ69736.1 or ODQ69736.1. Included by getModelFromHomology
- 4-aminobutanal + H2O + NAD -> gamma-aminobutyrate + 2 H+ + NADH in the mitochondrion. Aminobutyraldehyde dehydrogenase (EC 1.2.1.5), encoded by ODQ69191.1 or ODQ69510.1 or ODQ70419.1 or ODQ71777.1 or ODQ72007.1 or ODQ73381.1 or ODQ75322.1 or ODQ69510.1 or ODQ70419.1 or ODQ72007.1 or ODQ73381.1 or ODQ75322.1 or ODQ69191.1 or ODQ69510.1 or ODQ70419.1 or ODQ72007.1 or ODQ73381.1 or ODQ75322.1 or ODQ69191.1 or ODQ69510.1 or ODQ70419.1 or ODQ72007.1 or ODQ73381.1 or ODQ75322.1. Included by getModelFromHomology
- ATP + H2O + L-aspartate + L-glutamine -> AMP + diphosphate + H+ + L-asparagine + L-glutamate in the cytoplasm. asparagine synthase (glutamine-hydrolysing) (EC 6.3.5.4), encoded by ODQ72114.1. Included by getModelFromHomology
- ATP + L-aspartate -> 4-phospho-L-aspartate + ADP in the cytoplasm. aspartate kinase (EC 2.7.2.4), encoded by ODQ76338.1. Included by getModelFromHomology
- 4-phospho-L-aspartate + H+ + NADPH -> L-aspartate 4-semialdehyde + NADP(+) + phosphate in the cytoplasm. aspartate-semialdehyde dehydrogenase (EC 1.2.1.11), encoded by ODQ72485.1. Included by getModelFromHomology
- H+ + L-aspartate 4-semialdehyde + NADH -> L-homoserine + NAD in the cytoplasm. homoserine dehydrogenase (NADH) (EC 1.1.1.3), encoded by ODQ73084.1. Included by getModelFromHomology
- ATP + L-homoserine -> ADP + H+ + O-phospho-L-homoserine in the cytoplasm. homoserine kinase (EC 2.7.1.39), encoded by ODQ72588.1. Included by getModelFromHomology
- H2O + O-phospho-L-homoserine -> L-threonine + phosphate in the cytoplasm. threonine synthase (EC 4.2.3.1), encoded by ODQ70948.1. Included by getModelFromHomology
- L-threonine -> 2-oxobutanoate + ammonium in the cytoplasm. L-threonine deaminase (EC 4.3.1.17, 4.3.1.19), encoded by ODQ69765.1 or ODQ72615.1. Included by getModelFromHomology
- L-threonine -> acetaldehyde + L-glycine in the cytoplasm. threonine aldolase (EC 4.1.2.48), encoded by ODQ76686.1 or ODQ76686.1. Included by getModelFromHomology
- H+ + L-aspartate 4-semialdehyde + NADPH -> L-homoserine + NADP(+) in the cytoplasm. homoserine dehydrogenase (NADP) (EC 1.1.1.3), encoded by ODQ73084.1. Included by getModelFromHomology
- episterol + H+ + NADPH + oxygen -> ergosta-5,7,24(28)-trien-3beta-ol + 2 H2O + NADP(+) in the cytoplasm. C-5 sterol desaturase (EC 1.14.19.20), encoded by ODQ71101.1. Included by getModelFromHomology
- 2 hydrogen peroxide -> 2 H2O + oxygen in the cytoplasm. catalase (EC 1.11.1.6), encoded by ODQ71374.1 or ODQ72377.1 or ODQ73170.1. Included by getModelFromHomology
- 2 hydrogen peroxide -> 2 H2O + oxygen in the peroxisome. catalase (EC 1.11.1.6), encoded by ODQ71374.1 or ODQ72377.1 or ODQ73170.1 or ODQ73170.1. Included by getModelFromHomology
- farnesyl diphosphate + isopentenyl diphosphate -> diphosphate + geranylgeranyl diphosphate in the lipid particle. cis-prenyltransferase step 01 (EC 2.5.1.87), encoded by ODQ71134.1. Included by getModelFromHomology
- geranylgeranyl diphosphate + isopentenyl diphosphate -> diphosphate + pentaprenyl diphosphate in the lipid particle. cis-prenyltransferase step 02 (EC 2.5.1.87), encoded by ODQ71134.1. Included by getModelFromHomology
- isopentenyl diphosphate + pentaprenyl diphosphate -> diphosphate + hexaprenyl diphosphate in the lipid particle. cis-prenyltransferase step 03 (EC 2.5.1.87), encoded by ODQ71134.1. Included by getModelFromHomology
- hexaprenyl diphosphate + isopentenyl diphosphate -> diphosphate + heptaprenyl diphosphate in the lipid particle. cis-prenyltransferase step 04 (EC 2.5.1.87), encoded by ODQ71134.1. Included by getModelFromHomology
- heptaprenyl diphosphate + isopentenyl diphosphate -> diphosphate + octaprenyl diphosphate in the lipid particle. cis-prenyltransferase step 05 (EC 2.5.1.87), encoded by ODQ71134.1. Included by getModelFromHomology
- isopentenyl diphosphate + octaprenyl diphosphate -> diphosphate + nonaprenyl diphosphate in the lipid particle. cis-prenyltransferase step 06 (EC 2.5.1.87), encoded by ODQ71134.1. Included by getModelFromHomology
- isopentenyl diphosphate + nonaprenyl diphosphate -> decaprenyl diphosphate + diphosphate in the lipid particle. cis-prenyltransferase step 07 (EC 2.5.1.87), encoded by ODQ71134.1. Included by getModelFromHomology
- decaprenyl diphosphate + isopentenyl diphosphate -> diphosphate + undecaprenyl diphosphate in the lipid particle. cis-prenyltransferase step 08 (EC 2.5.1.87), encoded by ODQ71134.1. Included by getModelFromHomology
- isopentenyl diphosphate + undecaprenyl diphosphate -> diphosphate + dodecaprenyl diphosphate in the lipid particle. cis-prenyltransferase step 09 (EC 2.5.1.87), encoded by ODQ71134.1. Included by getModelFromHomology
- dodecaprenyl diphosphate + isopentenyl diphosphate -> diphosphate + tridecaprenyl diphosphate in the lipid particle. cis-prenyltransferase step 10 (EC 2.5.1.87), encoded by ODQ71134.1. Included by getModelFromHomology
- isopentenyl diphosphate + tridecaprenyl diphosphate -> diphosphate + tetradecaprenyl diphosphate in the lipid particle. cis-prenyltransferase step 11 (EC 2.5.1.87), encoded by ODQ71134.1. Included by getModelFromHomology
- isopentenyl diphosphate + tetradecaprenyl diphosphate -> diphosphate + pentadecaprenyl diphosphate in the lipid particle. cis-prenyltransferase step 12 (EC 2.5.1.87), encoded by ODQ71134.1. Included by getModelFromHomology
- isopentenyl diphosphate + pentadecaprenyl diphosphate -> diphosphate + hexadecaprenyl diphosphate in the lipid particle. cis-prenyltransferase step 13 (EC 2.5.1.87), encoded by ODQ71134.1. Included by getModelFromHomology
- hexadecaprenyl diphosphate + isopentenyl diphosphate <-> diphosphate + heptadecaprenyl diphosphate in the lipid particle. cis-prenyltransferase step 14 (EC 2.5.1.87), encoded by ODQ71134.1. Included by getModelFromHomology
- heptadecaprenyl diphosphate + isopentenyl diphosphate <-> diphosphate + octadecaprenyl diphosphate in the lipid particle. cis-prenyltransferase step 15 (EC 2.5.1.87), encoded by ODQ71134.1. Included by getModelFromHomology
- isopentenyl diphosphate + octadecaprenyl diphosphate -> diphosphate + nonadecaprenyl diphosphate in the lipid particle. cis-prenyltransferase step 16 (EC 2.5.1.87), encoded by ODQ71134.1. Included by getModelFromHomology
- isopentenyl diphosphate + nonadecaprenyl diphosphate -> diphosphate + icosaprenyl diphosphate in the lipid particle. cis-prenyltransferase step 17 (EC 2.5.1.87), encoded by ODQ71134.1. Included by getModelFromHomology
- icosaprenyl diphosphate + isopentenyl diphosphate -> diphosphate + henicosaprenyl diphosphate in the lipid particle. cis-prenyltransferase step 18 (EC 2.5.1.87), encoded by ODQ71134.1. Included by getModelFromHomology
- henicosaprenyl diphosphate + isopentenyl diphosphate -> diphosphate + docosaprenyl diphosphate in the lipid particle. cis-prenyltransferase step 19 (EC 2.5.1.87), encoded by ODQ71134.1. Included by getModelFromHomology
- citrate <-> cis-aconitate + H2O in the cytoplasm. citrate to cis-aconitate(3-), cytoplasmic (EC 4.2.1.3), encoded by ODQ71902.1 or ODQ72528.1 or ODQ71902.1 or ODQ72528.1. Included by getModelFromHomology